Parabacteroides_goldsteinii_strain_BFG_241 (FreilichLab/Supplementary_methanogenesis): superpathway of chorismate metabolism
Organism: Parabacteroides goldsteinii
3 reactions and 1 gene.
The model file names no subsystems; reactions are grouped by the subsystem or pathway that their identifiers have in BiGG, VMH, KEGG or MetaCyc, so a group may be only a fragment of its pathway.

- H+ + Farnesylfarnesylgeraniol + 1-4-Dihydroxy-2-naphthoate => 2-Demethylmenaquinol 8 + CO2 + PPi in the cytosol_0. 1,4-dihydroxy-2-naphthoate octaprenyltransferase (EC 2.5.1.74), no gene assigned.
- 2-Demethylmenaquinol 8 + S-Adenosyl-L-methionine => H+ + S-Adenosyl-homocysteine + Menaquinol 8 in the cytosol_0. S-adenosylmethione:2-demthylmenaquinole methyltransferase (menaquinone 8) (EC 2.1.1.163), no gene assigned.
- H2O + GTP => Formate + H+ + 7,8-Dihydroneopterin 3'-triphosphate in the cytosol_0. GTP 7,8-8,9-dihydrolase (EC 3.5.4.16), encoded by fig_6666666_927559_peg_4058.